One subsystem of Path2Models BMID000000141844, a genome-scale metabolic model of Thermovibrio ammonificans (strain DSM 15698 / JCM 12110 / HB-1): 3 reactions and 4 genes.
The model assigns no subsystems; reactions are grouped by the KEGG pathway of their KEGG reaction, so a group may be only a fragment of its pathway. Arrows are two-way because the pipeline did not curate directions.

reaction | equation | compartment | EC | gene rule | PMID
L-glutamate:NAD+ oxidoreductase (deaminating) | H2O + NAD(+) + L-glutamate <=> H(+) + NADH(2-) + NH4(+) + 2-oxoglutarate | intracellular | 1.4.1.2, 1.4.1.3, 1.4.1.4 | Theam_0327 or Theam_0678 or Theam_1343 | -
ATP:acetate phosphotransferase | acetyl phosphate(2-) + ADP <=> acetate + ATP | intracellular | 2.7.2.1, 2.7.2.15 | MetaCyc_GI3X_1241_MONOMER | -
acetyl-CoA:phosphate acetyltransferase | CoA + acetyl phosphate(2-) <=> acetyl-CoA(4-) + phosphate | intracellular | 2.3.1.8 | - | -

Subsystem: Taurine and hypotaurine metabolism